Cardiolipin Biosynthesis CL(i-13:0/17:0/22:0/24:0) (SMP0224919)

Organism: Homo sapiens
Category: Metabolite Pathway / Metabolic

Description:
Cardiolipin (CL) is an important component of the inner mitochondrial membrane where it constitutes about 20% of the total lipid composition. It is essential for the optimal function of numerous enzymes that are involved in mitochondrial energy metabolism (Wikipedia). Cardiolipin biosynthesis occurs mainly in the mitochondria, but there also exists an alternative synthesis route for CDP-diacylglycerol that takes place in the endoplasmic reticulum. This second route may supplement this pathway. All membrane-localized enzymes are coloured dark green in the image. First, dihydroxyacetone phosphate (or glycerone phosphate) from glycolysis is used by the cytosolic enzyme glycerol-3-phosphate dehydrogenase [NAD(+)] to synthesize sn-glycerol 3-phosphate. Second, the mitochondrial outer membrane enzyme glycerol-3-phosphate acyltransferase esterifies an acyl-group to the sn-1 position of sn-glycerol 3-phosphate to form 1-acyl-sn-glycerol 3-phosphate (lysophosphatidic acid or LPA). Third, the enzyme 1-acyl-sn-glycerol-3-phosphate acyltransferase converts LPA into phosphatidic acid (PA or 1,2-diacyl-sn-glycerol 3-phosphate) by esterifying an acyl-group to the sn-2 position of the glycerol backbone. PA is then transferred to the inner mitochondrial membrane to continue cardiolipin synthesis. Fourth, magnesium-dependent phosphatidate cytidylyltransferase catalyzes the conversion of PA into CDP-diacylglycerol. Fifth, CDP-diacylglycerol--glycerol-3-phosphate 3-phosphatidyltransferase synthesizes phosphatidylglycerophosphate (PGP). Sixth, phosphatidylglycerophosphatase and protein-tyrosine phosphatase dephosphorylates PGP to form phosphatidylglycerol (PG). Last, cardiolipin synthase catalyzes the synthesis of cardiolipin by transferring a phosphatidyl group from a second CDP-diacylglycerol to PG. It requires a divalent metal cation cofactor.

Reactions among these elements:
1. Dihydroxyacetone phosphate + NADH => Glycerol 3-phosphate + NAD; catalyst: Glycerol-3-phosphate dehydrogenase [NAD(+)], cytoplasmic (GPD1)
2. Isotridecanoyl-CoA + Glycerol 3-phosphate => Coenzyme A + LysoPA(i-13:0/0:0); catalyst: Glycerol-3-phosphate acyltransferase (GPAM)

Proteins:
Glycerol-3-phosphate dehydrogenase [NAD(+)], cytoplasmic (GPD1, P21695); 1-Acyl-sn-glycerol-3-phosphate acyltransferase epsilon (AGPAT5, Q9NUQ2); Phosphatidate cytidylyltransferase 2 (CDS2, O95674); CDP-diacylglycerol--glycerol-3-phosphate 3-phosphatidyltransferase, mitochondrial (PGS1, Q32NB8); Phosphatidylglycerophosphatase and protein-tyrosine phosphatase 1 (PTPMT1, Q8WUK0); Cardiolipin synthase (CRLS1, Q9UJA2); Glycerol-3-phosphate acyltransferase

Genes in the diagram:
GPAM

Metabolites:
CDP-DG(22:0/24:0); Coenzyme A; Cytidine monophosphate; Cytidine triphosphate; Dihydroxyacetone phosphate; Glycerol 3-phosphate; Heptadecanoyl-CoA; Hydrogen Ion; Isotridecanoyl-CoA; LysoPA(i-13:0/0:0); NAD; NADH; PG(16:0/16:0); Phosphate; Pyrophosphate; Water

References:
PMID 16678169, PMID 21173190, PMID 22409430, PMID 16460752, PMID 24549054, PMID 7772607, PMID 14702039, PMID 17974005